AGORA2 Bifidobacterium adolescentis ATCC 15703: Citric acid cycle
Organism: Bifidobacterium adolescentis ATCC 15703
18 reactions and 10 genes.

reaction | equation | compartment | EC | gene rule | PMID
aconitase (half-reaction A, Citrate hydro-lyase) | Citrate <-> cis-Aconitate + H2O | cytosol | 4.2.1.3 | 367928.17.peg.1137 and 367928.17.peg.1137 | -
aconitase (half-reaction B, Isocitrate hydro-lyase) | cis-Aconitate + H2O <-> Isocitrate | cytosol | 4.2.1.3 | 367928.17.peg.1137 and 367928.17.peg.1137 | -
Isocitrate Dehydrogenase (NADP) | Isocitrate + NADP+ -> 2-Oxoglutarate + CO2 + NADPH | cytosol | 1.1.1.42 | 367928.6.843_7.peg | -
2-oxoglutarate dehydrogenase | 2-Oxoglutarate + H+ + Thiamine diphosphate -> 3-Carboxy-1-hydroxypropyl-ThPP + CO2 | cytosol | 1.2.4.2 | 367928.6.1024_13.peg | -
3-Carboxy-1-hydroxypropyl-ThPP:lipoamide | 3-Carboxy-1-hydroxypropyl-ThPP + lipoamide <-> S-Succinyldihydrolipoamide + Thiamine diphosphate | cytosol | 1.2.4.2 | 367928.6.1024_13.peg | -
Oxaloacetate synthase, reversible | Citrate + CoA + H+ <-> Acetyl-CoA + H2O + Oxaloacetate | cytosol | 2.3.3.1, 2.3.3.3, 4.1.3.7 | 367928.6.493.peg | -
Malate Dehydrogenase | L-malate + NAD+ <-> H+ + NADH + Oxaloacetate | cytosol | 1.1.1.299, 1.1.1.37 | - | -
phosphoenolpyruvate carboxykinase | ATP + Oxaloacetate -> ADP + CO2 + Phosphoenolpyruvate | cytosol | 4.1.1.49 | - | -
succinate dehyrdogenase | FADH2 + Ubiquinone-8 <-> FAD + Ubiquinol-8 | cytosol | 1.3.99.1 | 367928.17.peg.636 and 367928.17.peg.637 | -
fumarate reductase | Fumarate + Menaquinol 8 -> Menaquinone 8 + Succinate | cytosol | 1.3.99.1 | - | -
succinate dehydrogenase (irreversible) (menaquinone8) | Menaquinone 8 + Succinate -> Fumarate + Menaquinol 8 | cytosol | - | 367928.6.peg.643 and 367928.6.peg.644 | -
fumarate reductase | 2-Demethylmenaquinol 8 + Fumarate -> 2-Demethylmenaquinone 8 + Succinate | cytosol | 1.3.99.1 | - | -
succinate dehydrogenase | FAD + Succinate <-> FADH2 + Fumarate | cytosol | 1.3.5.2 | 367928.17.peg.636 and 367928.17.peg.637 | -
fumarate reductase | Fumarate + Ubiquinol-8 -> Ubiquinone-8 + Succinate | cytosol | 1.3.99.1 | - | -
succinate dehydrogenase (irreversible) | Ubiquinone-8 + Succinate -> Fumarate + Ubiquinol-8 | cytosol | 1.3.5.2 | - | -
Fumarase | Fumarate + H2O <-> L-malate | cytosol | 4.2.1.2 | - | -
succinyl-CoA synthetase (ADP-forming) | ATP + CoA + Succinate <-> ADP + phosphate + Succinyl-CoA | cytosol | 6.2.1.5 | 367928.6.875_21.peg or 367928.6.876_20.peg | -
succinyl-CoA:enzyme N6-(dihydrolipoyl)lysine S-succinyltransferase, irreversible | dihydrolipoamide + Succinyl-CoA -> S-Succinyldihydrolipoamide + CoA | cytosol | - | 367928.6.1024_13.peg | -

Genes: 367928.6.1024_13.peg, 367928.17.peg.1137, 367928.6.843_7.peg, 367928.6.493.peg, 367928.17.peg.636, 367928.17.peg.637, 367928.6.peg.643, 367928.6.peg.644, 367928.6.875_21.peg, 367928.6.876_20.peg